Fructose and mannose metabolism in Limosilactobacillus reuteri MM4-1A
Subsystem of Lactobacillus_reuteri_MM4_1A_ (opencobra/cobratoolbox), a genome-scale metabolic model of Limosilactobacillus reuteri MM4-1A. It holds 6 reactions and 8 genes.

1. D-Fructose 1-Phosphate D-Glyceraldehyde-3-Phosphate-Lyase (FBA2), EC 4.1.2.13
   D-Fructose 1-phosphate ⇌ Dihydroxyacetone phosphate + D-Glyceraldehyde  (cytosol)
   Genes: 548485.3.peg.1422

2. Phosphomannomutase (PMANM), EC 5.4.2.8
   D-Mannose 1-phosphate ⇌ D-Mannose 6-phosphate  (cytosol)
   Genes: 548485.3.peg.1655

3. Mannose-6-Phosphate Isomerase (MAN6PI), EC 5.3.1.8
   D-Mannose 6-phosphate ⇌ D-Fructose 6-phosphate  (cytosol)
   Genes: 548485.3.peg.687 and 548485.3.peg.689

4. D-Fructose-6-phosphate D-erythrose-4-phosphate-lyase (F6PE4PL)
   D-Fructose 6-phosphate + phosphate → Acetyl phosphate + D-Erythrose 4-phosphate + H2O  (cytosol)
   Genes: 548485.3.peg.153

5. D-Sorbitol Dehydrogenase (D-Fructose Producing) (SBTD_D2), EC 1.1.1.14, 1.1.1.15
   NAD+ + D-glucitol → D-Fructose + H+ + NADH  (cytosol)
   Genes: 548485.3.peg.429

6. Hexokinase (D-Fructose:ATP) (HEX7), EC 2.7.1.1, 2.7.1.4
   ATP + D-Fructose → ADP + D-Fructose 6-phosphate + H+  (cytosol)
   Genes: 548485.3.peg.1250 and 548485.3.peg.1251